Valine, leucine and isoleucine biosynthesis in an organism or community that the file does not name
Subsystem of Sporosarcina_sp_MAG_01_testmultiplegenomes (TheMEMOLab/SalmonMicrobialGenomeAtlas_SMGA), a genome-scale metabolic model of an organism or community that the file does not name. It holds 11 reactions and 10 genes.
The model file names no subsystems; reactions are grouped by the subsystem or pathway that their identifiers have in BiGG, VMH, KEGG or MetaCyc, so a group may be only a fragment of its pathway.

reaction | equation | compartment | EC | gene rule | PMID
R_rxn00735: 2R 3S 3 methylmalate NAD plus oxidoreductase | CO2 + NADH + 2-Oxobutanoate <=> NAD+ + D-erythro-3-Methylmalate | cytosol | 1.1.1.85 | Sporosarcina_sp._MAG_01__testmultiplegenomes.RAST.CDS.2494 | -
R_rxn00902: acetyl CoA 3 methyl 2 oxobutanoate C acetyltransferase thioester hydrolysing carboxymethyl forming | H2O + Acetyl-CoA + 3-Methyl-2-oxobutanoate => H+ + CoA + 3-Carboxy-3-hydroxy-4-methylpentanoate | cytosol | 2.3.3.13, 4.1.3.12 | Sporosarcina_sp._MAG_01__testmultiplegenomes.RAST.CDS.1153 or Sporosarcina_sp._MAG_01__testmultiplegenomes.RAST.CDS.2493 | -
R_rxn02789: 2 Isopropylmalate hydro lyase | 3-Carboxy-3-hydroxy-4-methylpentanoate <=> H2O + 2-Isopropylmaleate | cytosol | 4.2.1.33 | Sporosarcina_sp._MAG_01__testmultiplegenomes.RAST.CDS.2496 or (Sporosarcina_sp._MAG_01__testmultiplegenomes.RAST.CDS.2496 and Sporosarcina_sp._MAG_01__testmultiplegenomes.RAST.CDS.2495) or Sporosarcina_sp._MAG_01__testmultiplegenomes.RAST.CDS.2495 | -
R_rxn02811: 3 Isopropylmalate hydro lyase | 3-Carboxy-2-hydroxy-4-methylpentanoate <=> H2O + 2-Isopropylmaleate | cytosol | 4.2.1.33 | Sporosarcina_sp._MAG_01__testmultiplegenomes.RAST.CDS.2496 or (Sporosarcina_sp._MAG_01__testmultiplegenomes.RAST.CDS.2495 and Sporosarcina_sp._MAG_01__testmultiplegenomes.RAST.CDS.2496) or Sporosarcina_sp._MAG_01__testmultiplegenomes.RAST.CDS.2495 | -
R_rxn01573: L Isoleucine NAD plus oxidoreductasedeaminating | H2O + NAD+ + L-Isoleucine <=> H+ + Ammonium + NADH + (S)-3-Methyl-2-oxopentanoate | cytosol | 1.4.1.9 | Sporosarcina_sp._MAG_01__testmultiplegenomes.RAST.CDS.1118 | -
R_rxn03062: 3 Isopropylmalate NAD plus oxidoreductase | NAD+ + 3-Carboxy-2-hydroxy-4-methylpentanoate <=> H+ + NADH + 3-Carboxy-4-methyl-2-oxopentanoate | cytosol | 1.1.1.85 | Sporosarcina_sp._MAG_01__testmultiplegenomes.RAST.CDS.2494 | -
R_rxn01208: R01652 | H+ + 3-Carboxy-4-methyl-2-oxopentanoate => CO2 + 4-Methyl-2-oxopentanoate | cytosol | - | unknown gene | -
R_rxn03068: 2 3 Dihydroxy 3 methylbutanoate NADP plus oxidoreductase isomerizing | NADP+ + (R)-2,3-Dihydroxy-3-methylbutanoate <=> H+ + NADPH + 2-Oxo-3-hydroxyisovalerate | cytosol | 1.1.1.86 | Sporosarcina_sp._MAG_01__testmultiplegenomes.RAST.CDS.2492 | -
R_rxn03435: 2 3 Dihydroxy 3 methylpentanoate NADP plus oxidoreductase isomerizing | NADP+ + (R)-2,3-Dihydroxy-3-methylpentanoate <=> H+ + NADPH + (R)-3-Hydroxy-3-methyl-2-oxopentanoate | cytosol | 1.1.1.86 | Sporosarcina_sp._MAG_01__testmultiplegenomes.RAST.CDS.2492 | -
R_rxn03437: 2 3 Dihydroxy 3 methylpentanoate hydro lyase | (R)-2,3-Dihydroxy-3-methylpentanoate => H2O + (S)-3-Methyl-2-oxopentanoate | cytosol | 4.2.1.9 | Sporosarcina_sp._MAG_01__testmultiplegenomes.RAST.CDS.2489 | -
R_rxn08043: pyruvate 2 oxobutanoate acetaldehydetransferase decarboxylating | H+ + Pyruvate + 2-Oxobutanoate => CO2 + (S)-2-Aceto-2-hydroxybutanoate | cytosol | 2.2.1.6 | Sporosarcina_sp._MAG_01__testmultiplegenomes.RAST.CDS.2490 or Sporosarcina_sp._MAG_01__testmultiplegenomes.RAST.CDS.2491 | -

Genes: Sporosarcina_sp._MAG_01__testmultiplegenomes.RAST.CDS.2494, Sporosarcina_sp._MAG_01__testmultiplegenomes.RAST.CDS.1153, Sporosarcina_sp._MAG_01__testmultiplegenomes.RAST.CDS.2493, Sporosarcina_sp._MAG_01__testmultiplegenomes.RAST.CDS.1118, Sporosarcina_sp._MAG_01__testmultiplegenomes.RAST.CDS.2496, Sporosarcina_sp._MAG_01__testmultiplegenomes.RAST.CDS.2495, Sporosarcina_sp._MAG_01__testmultiplegenomes.RAST.CDS.2492, Sporosarcina_sp._MAG_01__testmultiplegenomes.RAST.CDS.2489, Sporosarcina_sp._MAG_01__testmultiplegenomes.RAST.CDS.2490, Sporosarcina_sp._MAG_01__testmultiplegenomes.RAST.CDS.2491